One subsystem of AGORA2 Actinobacillus pleuropneumoniae serovar 12 str 1096, a genome-scale metabolic model of Actinobacillus pleuropneumoniae serovar 12 str 1096, version 2.01: 21 reactions and 22 genes.

1. Deoxyribokinase, EC 2.7.1.15
   ATP + 2-deoxy-D-ribose -> 2-deoxy-D-ribose 5-phosphate(2-) + ADP + H+  (cytosol)
   Genes: APPSER12_RS08520 or WP_005616070.1

2. 2-Deoxy-D-ribose-5-phosphate acetaldehyde-lyase, EC 4.1.2.4
   2-deoxy-D-ribose 5-phosphate(2-) <-> Acetaldehyde + Glyceraldehyde 3-phosphate  (cytosol)
   Genes: APPSER12_RS05200 or WP_005599987.1

3. 2-dehydro-3-deoxy-D-gluconate-6-phosphate, EC 4.1.2.14
   2-Dehydro-3-deoxy-D-gluconate 6-phosphate <-> Glyceraldehyde 3-phosphate + Pyruvate  (cytosol)
   Genes: 754261.3.1064_1.peg

4. Transaldolase, EC 2.2.1.2
   Glyceraldehyde 3-phosphate + Sedoheptulose 7-phosphate <-> D-Erythrose 4-phosphate + D-Fructose 6-phosphate  (cytosol)
   Genes: 754261.3.88_41.peg

5. Sedoheptulose 1,7-bisphosphate D-glyceraldehyde-3-phosphate-lyase, EC 4.1.2.13
   Sedoheptulose 1,7-bisphosphate <-> Dihydroxyacetone phosphate + D-Erythrose 4-phosphate  (cytosol)
   Genes: APPSER12_RS06345

6. Transketolase, EC 2.2.1.1
   D-Erythrose 4-phosphate + D-xylulose 5-phosphate(2-) <-> D-Fructose 6-phosphate + Glyceraldehyde 3-phosphate  (cytosol)
   Genes: 754261.3.1033_42.peg

7. Transketolase, EC 2.2.1.1
   alpha-D-Ribose 5-phosphate + D-xylulose 5-phosphate(2-) <-> Glyceraldehyde 3-phosphate + Sedoheptulose 7-phosphate  (cytosol)
   Genes: 754261.3.1033_42.peg

8. ATPSedoheptulose 7-phosphate 1-phosphotransferase, EC 2.7.1.11
   ATP + Sedoheptulose 7-phosphate -> ADP + H+ + Sedoheptulose 1,7-bisphosphate  (cytosol)
   Genes: APPSER12_RS05740

9. 2-Deoxy-D-Ribose 1-Phosphate 1, 5-Phosphomutase Ec:5.4.2.7
   2-Deoxy-D-ribose 1-phosphate <-> 2-deoxy-D-ribose 5-phosphate(2-)  (cytosol)
   Genes: APPSER12_RS03405

10. D-Glucono-1,5-lactone lactonohydrolase, EC 3.1.1.17
   Gluconolactone + H2O <-> D-gluconate + H+  (cytosol)
   Genes: APPSER12_RS08000 or WP_005615959.1

11. gluconokinase, EC 2.7.1.12
   ATP + D-gluconate -> 6-Phospho-D-gluconate + ADP + H+  (cytosol)
   Genes: APPSER12_RS08485 or APPSER12_RS08485

12. Phosphogluconate Dehydrogenase, EC 1.1.1.351, 1.1.1.44
   6-Phospho-D-gluconate + NADP+ -> CO2 + NADPH + D-ribulose 5-phosphate(2-)  (cytosol)
   Genes: 754261.3.1349_18.peg

13. Ribulose 5-Phosphate 3-Epimerase, EC 5.1.3.1
   D-ribulose 5-phosphate(2-) <-> D-xylulose 5-phosphate(2-)  (cytosol)
   Genes: WP_005613376.1 or APPSER12_RS09265

14. beta-D-Glucose-6-phosphateNADP+ 1-oxoreductase, EC 1.1.1.49
   beta-D-glucose 6-phosphate + NADP+ <-> 6-phospho-D-glucono-1,5-lactone + H+ + NADPH  (cytosol)
   Genes: 754261.3.1354_46.peg

15. 6-Phosphogluconolactonase, EC 3.1.1.31
   6-phospho-D-glucono-1,5-lactone + H2O -> 6-Phospho-D-gluconate + H+  (cytosol)
   Genes: 754261.3.1353_31.peg

16. glucose 6-phosphate dehydrogenase
   D-Glucose 6-phosphate + NADP+ -> 6-phospho-D-glucono-1,5-lactone + H+ + NADPH  (cytosol)
   Genes: 754261.3.1354_46.peg

17. ATP:Sedoheptulose 1-Phosphotransferase, EC 2.7.1.3
   Sedoheptulose + ATP <-> Sedoheptulose 1-phosphate + ADP + H+  (cytosol)
   Genes: APPSER12_RS07700

18. Phosphopentomutase, EC 5.4.2.-, 5.4.2.2, 5.4.2.7
   alpha-D-Ribose 1-phosphate <-> alpha-D-Ribose 5-phosphate  (cytosol)
   Genes: APPSER12_RS03405

19. Phosphoribosylpyrophosphate Synthetase, EC 2.7.6.1
   ATP + alpha-D-Ribose 5-phosphate <-> AMP + H+ + 5-Phospho-alpha-D-ribose 1-diphosphate  (cytosol)
   Genes: DRF63_RS04140 [WP_005597212.1] or APPSER12_RS04010

20. Ribokinase, EC 2.7.1.15
   ATP + D-ribose -> ADP + H+ + alpha-D-Ribose 5-phosphate  (cytosol)
   Genes: WP_005616070.1 or APPSER12_RS08520

21. Xylulokinase, EC 2.7.1.17
   ATP + D-xylulose -> ADP + H+ + D-xylulose 5-phosphate(2-)  (cytosol)
   Genes: APPSER12_RS09720

Genes: APPSER12_RS08520, WP_005616070.1, APPSER12_RS05200, WP_005599987.1, 754261.3.1064_1.peg, APPSER12_RS06345, APPSER12_RS08000, WP_005615959.1, 754261.3.1354_46.peg, 754261.3.1349_18.peg, APPSER12_RS08485, APPSER12_RS07700, APPSER12_RS05740, 754261.3.1353_31.peg, APPSER12_RS03405, DRF63_RS04140, APPSER12_RS04010, WP_005613376.1, APPSER12_RS09265, 754261.3.88_41.peg, 754261.3.1033_42.peg, APPSER12_RS09720

Subsystem: Pentose phosphate pathway